Pentose phosphate pathway in an organism or community that the file does not name
Subsystem of acIB-AMD-6_SEED_model (celawson87/reverseEcology), a genome-scale metabolic model of an organism or community that the file does not name. It holds 3 reactions and 3 genes.
The model file names no subsystems; reactions are grouped by the subsystem or pathway that their identifiers have in BiGG, VMH, KEGG or MetaCyc, so a group may be only a fragment of its pathway.

1. 2-Deoxy-D-ribose-5-phosphate acetaldehyde-lyase (rxn00784_c0), EC 4.1.2.4
   deoxyribose-5-phosphate <=> Glyceraldehyde3-phosphate + Acetaldehyde  (cytosol_0)
   Genes: acIB-AMD-6_CDS_39

2. Sedoheptulose-7-phosphate:D-glyceraldehyde-3-phosphate (rxn01200_c0), EC 2.2.1.1
   Sedoheptulose7-phosphate + Glyceraldehyde3-phosphate <=> D-Xylulose5-phosphate + ribose-5-phosphate  (cytosol_0)
   Genes: acIB-AMD-6_CDS_73

3. Sedoheptulose-7-phosphate:D-glyceraldehyde-3-phosphate (rxn01333_c0), EC 2.2.1.2
   Sedoheptulose7-phosphate + Glyceraldehyde3-phosphate <=> D-Erythrose4-phosphate + D-fructose-6-phosphate  (cytosol_0)
   Genes: acIB-AMD-6_CDS_74

Genes: acIB-AMD-6_CDS_73, acIB-AMD-6_CDS_74, acIB-AMD-6_CDS_39